Pathway: 2-Oxocarboxylic acid metabolism - Alteromonas mediterranea 615
KEGG pathway amh01210
Organism: Alteromonas mediterranea 615 (Prokaryotes > Bacteria > other Gammaproteobacteria > Alteromonas)
The steps and any description are KEGG's general ones. This genome's genes are matched to them by orthology.
Class: Pathway map

2-Oxocarboxylic acids, also called 2-oxo acids and alpha-keto acids, are the most elementary set of metabolites that includes pyruvate (2-oxopropanoate), 2-oxobutanoate, oxaloacetate (2-oxosuccinate) and 2-oxoglutarate. This diagram illustrates the architecture of chain extension and modification reaction modules for 2-oxocarboxylic acids. The chain extension module RM001 is a tricarboxylic pathway where acetyl-CoA derived carbon is used to extend the chain length by one. The chain modification modules RM002 (including RM032) and RM033, together with a reductive amination step (RC00006 or RC00036), generate basic and branched-chain amino acids, respectively. The modification module RM030 is used in the biosynthesis of glucosinolates, a class of plant secondary metabolites, for conversion to oxime followed by addition of thio-glucose moiety. Furthermore, the chain extension from 2-oxoadipate to 2-oxosuberate is followed by coenzyme B biosynthesis in methonogenic archaea.

[Valine/isoleucine biosynthesis, pyruvate => valine / 2-oxobutanoate => isoleucine (module M00019, complete in this genome)]
(1) Pyruvate => (S)-2-Acetolactate. (S)-2-Acetolactate + CO2 <=> 2 Pyruvate (R00226, EC 2.2.1.6). Catalysed by acetolactate synthase I/II/III large subunit: I633_02525, I633_19330; acetolactate synthase I/III small subunit: I633_02530.
(2) (S)-2-Acetolactate <=> 3-Hydroxy-3-methyl-2-oxobutanoic acid (R05071, EC 1.1.1.86). Catalysed by ketol-acid reductoisomerase: I633_21020.
(3) 3-Hydroxy-3-methyl-2-oxobutanoic acid => (R)-2,3-Dihydroxy-3-methylbutanoate. (R)-2,3-Dihydroxy-3-methylbutanoate + NADP+ <=> 3-Hydroxy-3-methyl-2-oxobutanoic acid + NADPH + H+ (R04440, EC 1.1.1.86). Catalysed by ketol-acid reductoisomerase: I633_21020.
* Alternative to steps 2-3: (S)-2-Acetolactate => (R)-2,3-Dihydroxy-3-methylbutanoate. (R)-2,3-Dihydroxy-3-methylbutanoate + NADP+ <=> (S)-2-Acetolactate + NADPH + H+ (R04439, EC 1.1.1.86). Catalysed by ketol-acid reductoisomerase: I633_21020.
(4) (R)-2,3-Dihydroxy-3-methylbutanoate => 3-Methyl-2-oxobutanoic acid. (R)-2,3-Dihydroxy-3-methylbutanoate <=> 3-Methyl-2-oxobutanoic acid + H2O (R04441, EC 4.2.1.9). Catalysed by dihydroxy-acid dehydratase: I633_21000.
(5) 3-Methyl-2-oxobutanoic acid <=> L-Valine. L-Valine + 2-Oxoglutarate <=> 3-Methyl-2-oxobutanoic acid + L-Glutamate (R01214, EC 2.6.1.42). Catalysed by branched-chain amino acid aminotransferase: I633_01915.
(6) New starting compound: 2-Oxobutanoate => (S)-2-Aceto-2-hydroxybutanoate. Pyruvate + 2-Oxobutanoate <=> (S)-2-Aceto-2-hydroxybutanoate + CO2 (R08648, EC 2.2.1.6). Catalysed by acetolactate synthase I/II/III large subunit: I633_02525, I633_19330; acetolactate synthase I/III small subunit: I633_02530.
(7) (S)-2-Aceto-2-hydroxybutanoate <=> (R)-3-Hydroxy-3-methyl-2-oxopentanoate (R05069, EC 1.1.1.86). Catalysed by ketol-acid reductoisomerase: I633_21020.
(8) (R)-3-Hydroxy-3-methyl-2-oxopentanoate => (R)-2,3-Dihydroxy-3-methylpentanoate. (R)-2,3-Dihydroxy-3-methylpentanoate + NADP+ <=> (R)-3-Hydroxy-3-methyl-2-oxopentanoate + NADPH + H+ (R05068, EC 1.1.1.86). Catalysed by ketol-acid reductoisomerase: I633_21020.
(9) (R)-2,3-Dihydroxy-3-methylpentanoate => (S)-3-Methyl-2-oxopentanoic acid. (R)-2,3-Dihydroxy-3-methylpentanoate <=> (S)-3-Methyl-2-oxopentanoic acid + H2O (R05070, EC 4.2.1.9). Catalysed by dihydroxy-acid dehydratase: I633_21000.
(10) (S)-3-Methyl-2-oxopentanoic acid <=> L-Isoleucine. L-Isoleucine + 2-Oxoglutarate <=> (S)-3-Methyl-2-oxopentanoic acid + L-Glutamate (R02199, EC 2.6.1.42). Catalysed by branched-chain amino acid aminotransferase: I633_01915.

[Citrate cycle, first carbon oxidation, oxaloacetate => 2-oxoglutarate (module M00010, complete in this genome)]
(1) Oxaloacetate + Acetyl-CoA => Citrate. Citrate + CoA <=> Acetyl-CoA + H2O + Oxaloacetate (R00351, EC 2.3.3.1, 2.3.3.5). Catalysed by citrate synthase: I633_10230; 2-methylcitrate synthase: I633_16155.
(2) Citrate => Isocitrate. Citrate <=> cis-Aconitate + H2O (R01325, EC 4.2.1.3). Catalysed by aconitate hydratase: I633_01930; aconitate hydratase 2 / 2-methylisocitrate dehydratase: I633_03675, I633_03695. Then: Isocitrate <=> cis-Aconitate + H2O (R01900, EC 4.2.1.3). Catalysed by aconitate hydratase: I633_01930; aconitate hydratase 2 / 2-methylisocitrate dehydratase: I633_03675, I633_03695. Alternatively: Citrate <=> Isocitrate (R01324, EC 4.2.1.3). Catalysed by aconitate hydratase: I633_01930; aconitate hydratase 2 / 2-methylisocitrate dehydratase: I633_03675, I633_03695.
(3) Isocitrate => 2-Oxoglutarate. Isocitrate + NAD+ <=> 2-Oxoglutarate + CO2 + NADH + H+ (R00709, EC 1.1.1.41). Catalysed by isocitrate dehydrogenase (NAD+): I633_04860.

[Leucine biosynthesis, 2-oxoisovalerate => 2-oxoisocaproate (module M00432, complete in this genome)]
(1) 3-Methyl-2-oxobutanoic acid + Acetyl-CoA => alpha-Isopropylmalate. alpha-Isopropylmalate + CoA <=> Acetyl-CoA + 3-Methyl-2-oxobutanoic acid + H2O (R01213, EC 2.3.3.13). Catalysed by 2-isopropylmalate synthase: I633_04670.
(2) alpha-Isopropylmalate => (2R,3S)-3-Isopropylmalate. alpha-Isopropylmalate <=> 2-Isopropylmaleate + H2O (R03968, EC 4.2.1.33). Catalysed by 3-isopropylmalate/(R)-2-methylmalate dehydratase large subunit: I633_04660; 3-isopropylmalate/(R)-2-methylmalate dehydratase small subunit: leuD (I633_04655). Then: (2R,3S)-3-Isopropylmalate <=> 2-Isopropylmaleate + H2O (R04001, EC 4.2.1.33). Catalysed by 3-isopropylmalate/(R)-2-methylmalate dehydratase large subunit: I633_04660; 3-isopropylmalate/(R)-2-methylmalate dehydratase small subunit: leuD.
(3) (2R,3S)-3-Isopropylmalate => 4-Methyl-2-oxopentanoate. (2R,3S)-3-Isopropylmalate + NAD+ <=> (2S)-2-Isopropyl-3-oxosuccinate + NADH + H+ (R04426, EC 1.1.1.85). Catalysed by 3-isopropylmalate dehydrogenase: I633_04665. Then: 4-Methyl-2-oxopentanoate + CO2 <=> (2S)-2-Isopropyl-3-oxosuccinate (R01652). Non-enzymatic.

[Ornithine biosynthesis, glutamate => ornithine (module M00028, partly present)]
(1) L-Glutamate => N-Acetyl-L-glutamate. Acetyl-CoA + L-Glutamate <=> CoA + N-Acetyl-L-glutamate (R00259, EC 2.3.1.1). Catalysed by amino-acid N-acetyltransferase: I633_02375.
(2) N-Acetyl-L-glutamate => N-Acetyl-L-glutamate 5-phosphate. ATP + N-Acetyl-L-glutamate <=> ADP + N-Acetyl-L-glutamate 5-phosphate (R02649, EC 2.7.2.8). Catalysed by acetylglutamate kinase: I633_02400.
(3) N-Acetyl-L-glutamate 5-phosphate => N-Acetyl-L-glutamate 5-semialdehyde. N-Acetyl-L-glutamate 5-semialdehyde + Orthophosphate + NADP+ <=> N-Acetyl-L-glutamate 5-phosphate + NADPH + H+ (R03443, EC 1.2.1.38). Catalysed by N-acetyl-gamma-glutamyl-phosphate reductase: argC (I633_02405).
(4) N-Acetyl-L-glutamate 5-semialdehyde => N-Acetylornithine. N-Acetylornithine + 2-Oxoglutarate <=> N-Acetyl-L-glutamate 5-semialdehyde + L-Glutamate (R02283, EC 2.6.1.11). Catalysed by acetylornithine/N-succinyldiaminopimelate aminotransferase: argD (I633_02235).
(5) N-Acetylornithine => L-Ornithine. Reaction R00669 or R02282. No gene is listed for this step.

[Isoleucine biosynthesis, pyruvate => 2-oxobutanoate (module M00535, partly present)]
(1) Pyruvate => (R)-2-Methylmalate. Reaction R07399. No gene is listed for this step.
(2) (R)-2-Methylmalate => 2-Methylmaleate. (R)-2-Methylmalate <=> 2-Methylmaleate + H2O (R03896, EC 4.2.1.35). Catalysed by 3-isopropylmalate/(R)-2-methylmalate dehydratase large subunit: I633_04660; 3-isopropylmalate/(R)-2-methylmalate dehydratase small subunit: leuD.
(3) 2-Methylmaleate => D-erythro-3-Methylmalate. 2-Methylmaleate + H2O <=> D-erythro-3-Methylmalate (R03898, EC 4.2.1.35). Catalysed by 3-isopropylmalate/(R)-2-methylmalate dehydratase large subunit: I633_04660; 3-isopropylmalate/(R)-2-methylmalate dehydratase small subunit: leuD.
(4) D-erythro-3-Methylmalate => 2-Oxobutanoate. 2-Oxobutanoate + CO2 + NADH + H+ <=> D-erythro-3-Methylmalate + NAD+ (R00994, EC 1.1.1.85). Catalysed by 3-isopropylmalate dehydrogenase: I633_04665.

[Further reactions]
* 4-Phospho-L-aspartate => L-Aspartate 4-semialdehyde. L-Aspartate 4-semialdehyde + Orthophosphate + NADP+ <=> 4-Phospho-L-aspartate + NADPH + H+ (R02291, EC 1.2.1.11). Catalysed by aspartate-semialdehyde dehydrogenase: I633_06965, I633_13035.
* 2-Oxoglutarate <=> L-Glutamate. L-Alanine + 2-Oxoglutarate <=> Pyruvate + L-Glutamate (R00258, EC 2.6.1.2). Catalysed by alanine-synthesizing transaminase: I633_12005.
* 2-Oxoglutarate => Succinyl-CoA. 2-Oxoglutarate + CoA + NAD+ <=> Succinyl-CoA + CO2 + NADH + H+ (R08549, EC 1.2.1.105). Catalysed by 2-oxoglutarate dehydrogenase E1 component: sucA (I633_10255); dihydrolipoyl dehydrogenase: I633_15470; 2-oxoglutarate dehydrogenase E2 component (dihydrolipoamide succinyltransferase): I633_10260.
* 2-Oxoadipate => Glutaryl-CoA. 2-Oxoadipate + CoA + NAD+ <=> Glutaryl-CoA + CO2 + NADH + H+ (R01933, EC 1.2.1.-). Catalysed by dihydrolipoyl dehydrogenase: I633_15470; 2-oxoglutarate dehydrogenase E2 component (dihydrolipoamide succinyltransferase): I633_10260.
* Pyruvate => Acetyl-CoA. Pyruvate + CoA + NAD+ <=> Acetyl-CoA + CO2 + NADH + H+ (R00209, EC 1.2.1.104). Catalysed by pyruvate dehydrogenase E1 component: aceE (I633_15480); dihydrolipoyl dehydrogenase: I633_15470; pyruvate dehydrogenase E2 component (dihydrolipoyllysine-residue acetyltransferase): I633_15475.
* 3-Methyl-2-oxobutanoic acid => 2-Methylpropanoyl-CoA. 3-Methyl-2-oxobutanoic acid + CoA + NAD+ <=> 2-Methylpropanoyl-CoA + CO2 + NADH + H+ (R01210, EC 1.2.1.25). Catalysed by 2-oxoisovalerate dehydrogenase E1 component subunit alpha: I633_10700; 2-oxoisovalerate dehydrogenase E1 component subunit beta: I633_10705; dihydrolipoyl dehydrogenase: I633_15470; 2-oxoisovalerate dehydrogenase E2 component (dihydrolipoyl transacylase): I633_10710.
* 2-Oxobutanoate <=> (S)-2-Aminobutanoate. (S)-2-Aminobutanoate + 2-Oxoglutarate <=> 2-Oxobutanoate + L-Glutamate (R10991, EC 2.6.1.42). Catalysed by branched-chain amino acid aminotransferase: I633_01915.
* (S)-3-Methyl-2-oxopentanoic acid => (S)-2-Methylbutanoyl-CoA. (S)-3-Methyl-2-oxopentanoic acid + CoA + NAD+ <=> (S)-2-Methylbutanoyl-CoA + CO2 + NADH + H+ (R03171, EC 1.2.1.25). Catalysed by 2-oxoisovalerate dehydrogenase E1 component subunit alpha: I633_10700; 2-oxoisovalerate dehydrogenase E1 component subunit beta: I633_10705; dihydrolipoyl dehydrogenase: I633_15470; 2-oxoisovalerate dehydrogenase E2 component (dihydrolipoyl transacylase): I633_10710.
* alpha-Isopropylmalate => (2R,3S)-3-Isopropylmalate. (2R,3S)-3-Isopropylmalate <=> alpha-Isopropylmalate (R10170, EC 4.2.1.33). Catalysed by 3-isopropylmalate/(R)-2-methylmalate dehydratase large subunit: I633_04660; 3-isopropylmalate/(R)-2-methylmalate dehydratase small subunit: leuD.
* (2R,3S)-3-Isopropylmalate => 4-Methyl-2-oxopentanoate. (2R,3S)-3-Isopropylmalate + NAD+ <=> 4-Methyl-2-oxopentanoate + CO2 + NADH + H+ (R10052, EC 1.1.1.85). Catalysed by 3-isopropylmalate dehydrogenase: I633_04665.
* 4-Methyl-2-oxopentanoate <=> L-Leucine. L-Leucine + 2-Oxoglutarate <=> 4-Methyl-2-oxopentanoate + L-Glutamate (R01090, EC 2.6.1.42). Catalysed by branched-chain amino acid aminotransferase: I633_01915.
* 4-Methyl-2-oxopentanoate => 3-Methylbutanoyl-CoA. 4-Methyl-2-oxopentanoate + CoA + NAD+ <=> 3-Methylbutanoyl-CoA + CO2 + NADH + H+ (R01651, EC 1.2.1.25). Catalysed by 2-oxoisovalerate dehydrogenase E1 component subunit alpha: I633_10700; 2-oxoisovalerate dehydrogenase E1 component subunit beta: I633_10705; dihydrolipoyl dehydrogenase: I633_15470; 2-oxoisovalerate dehydrogenase E2 component (dihydrolipoyl transacylase): I633_10710.
* 2-(2'-Methylthio)ethylmalic acid <=> 3-(2'-Methylthio)ethylmalic acid (R08620, EC 4.2.1.170). Catalysed by 3-isopropylmalate/(R)-2-methylmalate dehydratase large subunit: I633_04660.
* Links 2-Oxo-5-methylthiopentanoic acid and Homomethionine. 2-Oxo-5-methylthiopentanoic acid + L-Amino acid <=> Homomethionine + 2-Oxo acid (R08622, EC 2.6.1.-). Catalysed by branched-chain amino acid aminotransferase: I633_01915.
* 2-(3'-Methylthio)propylmalic acid <=> 3-(3'-Methylthio)propylmalic acid (R08624, EC 4.2.1.170). Catalysed by 3-isopropylmalate/(R)-2-methylmalate dehydratase large subunit: I633_04660.
* Links 2-Oxo-6-methylthiohexanoic acid and Dihomomethionine. 2-Oxo-6-methylthiohexanoic acid + L-Amino acid <=> Dihomomethionine + 2-Oxo acid (R08626, EC 2.6.1.-). Catalysed by branched-chain amino acid aminotransferase: I633_01915.
* 2-(4'-Methylthio)butylmalic acid <=> 3-(4'-Methylthio)butylmalic acid (R08628, EC 4.2.1.170). Catalysed by 3-isopropylmalate/(R)-2-methylmalate dehydratase large subunit: I633_04660.
* 2-(5'-Methylthio)pentylmalic acid <=> 3-(5'-Methylthio)pentylmalic acid (R08634, EC 4.2.1.170). Catalysed by 3-isopropylmalate/(R)-2-methylmalate dehydratase large subunit: I633_04660.
* 2-(6'-Methylthio)hexylmalic acid <=> 3-(6'-Methylthio)hexylmalic acid (R08641, EC 4.2.1.170). Catalysed by 3-isopropylmalate/(R)-2-methylmalate dehydratase large subunit: I633_04660.
* 2-(7'-Methylthio)heptylmalic acid <=> 3-(7'-Methylthio)heptylmalic acid (R08645, EC 4.2.1.170). Catalysed by 3-isopropylmalate/(R)-2-methylmalate dehydratase large subunit: I633_04660.

[Modules complete in this genome]
* Valine/isoleucine biosynthesis, pyruvate => valine / 2-oxobutanoate => isoleucine (M00019)
* Citrate cycle, first carbon oxidation, oxaloacetate => 2-oxoglutarate (M00010)
* Leucine biosynthesis, 2-oxoisovalerate => 2-oxoisocaproate (M00432)
* Pyruvate oxidation, pyruvate => acetyl-CoA (M00307)

[Related pathways]
* Citrate cycle (TCA cycle); Arginine biosynthesis; Alanine, aspartate and glutamate metabolism; Glycine, serine and threonine metabolism; Cysteine and methionine metabolism; Valine, leucine and isoleucine biosynthesis; Lysine biosynthesis; Lysine degradation; Pyruvate metabolism; Propanoate metabolism; Methane metabolism
